# Cardiolipin Biosynthesis CL(13:0/i-17:0/i-17:0/i-20:0) (SMP0272750)

Organism: Mus musculus
Category: Metabolite Pathway / Metabolic

## Description
Cardiolipin (CL) is an important component of the inner mitochondrial membrane where it constitutes about 20% of the total lipid composition. It is essential for the optimal function of numerous enzymes that are involved in mitochondrial energy metabolism (Wikipedia). Cardiolipin biosynthesis occurs mainly in the mitochondria, but there also exists an alternative synthesis route for CDP-diacylglycerol that takes place in the endoplasmic reticulum. This second route may supplement this pathway. All membrane-localized enzymes are coloured dark green in the image. First, dihydroxyacetone phosphate (or glycerone phosphate) from glycolysis is used by the cytosolic enzyme glycerol-3-phosphate dehydrogenase [NAD(+)] to synthesize sn-glycerol 3-phosphate. Second, the mitochondrial outer membrane enzyme glycerol-3-phosphate acyltransferase esterifies an acyl-group to the sn-1 position of sn-glycerol 3-phosphate to form 1-acyl-sn-glycerol 3-phosphate (lysophosphatidic acid or LPA). Third, the enzyme 1-acyl-sn-glycerol-3-phosphate acyltransferase converts LPA into phosphatidic acid (PA or 1,2-diacyl-sn-glycerol 3-phosphate) by esterifying an acyl-group to the sn-2 position of the glycerol backbone. PA is then transferred to the inner mitochondrial membrane to continue cardiolipin synthesis. Fourth, magnesium-dependent phosphatidate cytidylyltransferase catalyzes the conversion of PA into CDP-diacylglycerol. Fifth, CDP-diacylglycerol--glycerol-3-phosphate 3-phosphatidyltransferase synthesizes phosphatidylglycerophosphate (PGP). Sixth, phosphatidylglycerophosphatase and protein-tyrosine phosphatase dephosphorylates PGP to form phosphatidylglycerol (PG). Last, cardiolipin synthase catalyzes the synthesis of cardiolipin by transferring a phosphatidyl group from a second CDP-diacylglycerol to PG. It requires a divalent metal cation cofactor.

## Proteins
Glycerol-3-phosphate dehydrogenase [NAD(+)], cytoplasmic (Gpd1, P13707); Glycerol-3-phosphate dehydrogenase [NAD(+)], cytoplasmic (Gpd1, Q5DTS5); 1-Acyl-sn-glycerol-3-phosphate acyltransferase epsilon (Agpat5, Q9D1E8); 1-acyl-sn-glycerol-3-phosphate acyltransferase epsilon (Agpat5, Q8CGN6); Phosphatidate cytidylyltransferase 2 (Cds2, Q99L43); Phosphatidate cytidylyltransferase 2 (Cds2, Q6NSU1); CDP-diacylglycerol--glycerol-3-phosphate 3-phosphatidyltransferase, mitochondrial (Pgs1, Q8BHF7); CDP-diacylglycerol--glycerol-3-phosphate 3-phosphatidyltransferase, mitochondrial (Pgs1, Q8R4R7); Phosphatidylglycerophosphatase and protein-tyrosine phosphatase 1 (Ptpmt1, Q66GT5); Phosphatidylglycerophosphatase and protein-tyrosine phosphatase 1 (Ptpmt1, Q9D622); Glycerol-3-phosphate acyltransferase; Cardiolipin synthase

## Genes in the diagram
Gpam, Crls1

## Metabolites
CDP-DG(i-17:0/i-20:0); Coenzyme A; Cytidine monophosphate; Cytidine triphosphate; Dihydroxyacetone phosphate; Glycerol 3-phosphate; Hydrogen Ion; Isoheptadecanoyl-CoA; NAD; NADH; PG(16:0/16:0); Phosphate; Pyrophosphate; Tridecanoyl-CoA; Water

## Reactions among these elements
1. Dihydroxyacetone phosphate + NADH => Glycerol 3-phosphate + NAD; catalysed by Glycerol-3-phosphate dehydrogenase [NAD(+)], cytoplasmic (Gpd1)

## References
PMID 3027100, PMID 3755721, PMID 3015943, PMID 1721057, PMID 16682971, PMID 16141072